Path2Models BMID000000142076: Starch and sucrose metabolism
Organism: Mycoplasma genitalium M2288
4 reactions and 3 genes.
The model assigns no subsystems; reactions are grouped by the KEGG pathway of their KEGG reaction, so a group may be only a fragment of its pathway. Arrows are two-way because the pipeline did not curate directions.

reaction | equation | compartment | EC | gene rule | PMID
MNXR35757_i: alpha-D-Glucose 6-phosphate ketol-isomerase | beta-D-fructofuranose 6-phosphate(2-) <-> alpha-D-glucose 6-phosphate(2-) | intracellular | 5.3.1.9 | CM5_00620 | -
MNXR37123_i: UTP:alpha-D-glucose-1-phosphate uridylyltransferase | H(+) + diphosphate(3-) + UDP-D-glucose(2-) <-> H(+) + UTP (3-) + alpha-D-glucose 1-phosphate(2-) | intracellular | 2.7.7.9 | CM5_02610 | -
MNXR15148_i: R02780 | 2 H(+) + alpha,alpha-trehalose 6-phosphate(2-) + Protein histidine <-> alpha,alpha-trehalose + Protein N(pi)-phospho-L-histidine | intracellular | 2.7.1.69 | CM5_00405 | -
MNXR15560_i: Protein-N(pai)-phosphohistidine:sugar N(pai)-phosphotransferase | 2 H(+) + maltose 6'-phosphate(2-) + Protein histidine <-> maltose + Protein N(pi)-phospho-L-histidine | intracellular | 2.7.1.69 | CM5_00405 | -